# Cardiolipin Biosynthesis CL(14:0/i-14:0/i-20:0/i-21:0) (SMP0203281, PW204974)

Organism: Homo sapiens
Category: Metabolic

## Description
Cardiolipin (CL) is an important component of the inner mitochondrial membrane where it constitutes about 20% of the total lipid composition. It is essential for the optimal function of numerous enzymes that are involved in mitochondrial energy metabolism (Wikipedia). Cardiolipin biosynthesis occurs mainly in the mitochondria, but there also exists an alternative synthesis route for CDP-diacylglycerol that takes place in the endoplasmic reticulum. This second route may supplement this pathway. All membrane-localized enzymes are coloured dark green in the image. First, dihydroxyacetone phosphate (or glycerone phosphate) from glycolysis is used by the cytosolic enzyme glycerol-3-phosphate dehydrogenase [NAD(+)] to synthesize sn-glycerol 3-phosphate. Second, the mitochondrial outer membrane enzyme glycerol-3-phosphate acyltransferase esterifies an acyl-group to the sn-1 position of sn-glycerol 3-phosphate to form 1-acyl-sn-glycerol 3-phosphate (lysophosphatidic acid or LPA). Third, the enzyme 1-acyl-sn-glycerol-3-phosphate acyltransferase converts LPA into phosphatidic acid (PA or 1,2-diacyl-sn-glycerol 3-phosphate) by esterifying an acyl-group to the sn-2 position of the glycerol backbone. PA is then transferred to the inner mitochondrial membrane to continue cardiolipin synthesis. Fourth, magnesium-dependent phosphatidate cytidylyltransferase catalyzes the conversion of PA into CDP-diacylglycerol. Fifth, CDP-diacylglycerol--glycerol-3-phosphate 3-phosphatidyltransferase synthesizes phosphatidylglycerophosphate (PGP). Sixth, phosphatidylglycerophosphatase and protein-tyrosine phosphatase dephosphorylates PGP to form phosphatidylglycerol (PG). Last, cardiolipin synthase catalyzes the synthesis of cardiolipin by transferring a phosphatidyl group from a second CDP-diacylglycerol to PG. It requires a divalent metal cation cofactor.

## Reactions among these elements
1. Dihydroxyacetone phosphate + NADH => Glycerol 3-phosphate + NAD; catalyst: Glycerol-3-phosphate dehydrogenase [NAD(+)], cytoplasmic (GPD1)
2. Tetradecanoyl-CoA  + Glycerol 3-phosphate => Coenzyme A + LysoPA(14:0/0:0); catalyst: Glycerol-3-phosphate acyltransferase (GPAM), glycerol-3-phosphate acyltransferase

## Proteins
Glycerol-3-phosphate dehydrogenase [NAD(+)], cytoplasmic (GPD1, P21695); 1-Acyl-sn-glycerol-3-phosphate acyltransferase epsilon (AGPAT5, Q9NUQ2); Phosphatidate cytidylyltransferase 2 (CDS2, O95674); CDP-diacylglycerol--glycerol-3-phosphate 3-phosphatidyltransferase, mitochondrial (PGS1, Q32NB8); Phosphatidylglycerophosphatase and protein-tyrosine phosphatase 1 (PTPMT1, Q8WUK0); Cardiolipin synthase (CRLS1, Q9UJA2); Glycerol-3-phosphate acyltransferase

## Genes in the diagram
GPAM

## Metabolites
CDP-DG(i-20:0/i-21:0); Coenzyme A; Cytidine monophosphate; Cytidine triphosphate; Dihydroxyacetone phosphate; Glycerol 3-phosphate; Hydrogen Ion; Isotetradecanoyl-CoA; LysoPA(14:0/0:0); NAD; NADH; PG(16:0/16:0); Phosphate; Pyrophosphate; Tetradecanoyl-CoA ; Water

## References
PMID 16678169, PMID 21173190, PMID 22409430, PMID 18238778, PMID 24549054, PMID 7772607, PMID 14702039, PMID 17974005